AGORA2 Blautia nov ERR1203955: Citric acid cycle
Organism: Blautia nov ERR1203955
11 reactions and 8 genes.

- Citrate => Acetate + Oxaloacetate in the cytosol. Citrate Lyase (EC 4.1.3.6), encoded by ERR1203955.contigs.RAST.CDS.401.
- L-malate + NAD+ <=> H+ + NADH + Oxaloacetate in the cytosol. Malate Dehydrogenase (EC 1.1.1.299, 1.1.1.37), no gene assigned.
- Citrate + CoA + H+ <=> Acetyl-CoA + H2O + Oxaloacetate in the cytosol. Oxaloacetate synthase, reversible (EC 2.3.3.1, 2.3.3.3, 4.1.3.7), encoded by ERR1203955.contigs.RAST.CDS.1883 or ERR1203955.contigs.RAST.CDS.2595.
- ATP + Oxaloacetate <=> ADP + CO2 + Phosphoenolpyruvate in the cytosol. phosphoenolpyruvate carboxykinase (EC 4.1.1.49), encoded by ERR1203955.contigs.RAST.CDS.1247.
- FADH2 + Ubiquinone-8 <=> FAD + Ubiquinol-8 in the cytosol. succinate dehyrdogenase (EC 1.3.99.1), encoded by ERR1203955.contigs.RAST.CDS.420 and ERR1203955.contigs.RAST.CDS.419.
- Fumarate + Menaquinol 8 => Menaquinone 8 + Succinate in the cytosol. fumarate reductase (EC 1.3.99.1), encoded by ERR1203955.contigs.RAST.CDS.419 or (ERR1203955.contigs.RAST.CDS.419 and ERR1203955.contigs.RAST.CDS.420).
- FAD + Succinate <=> FADH2 + Fumarate in the cytosol. succinate dehydrogenase (EC 1.3.5.2), encoded by ERR1203955.contigs.RAST.CDS.420 and ERR1203955.contigs.RAST.CDS.419 and unknown gene.
- 2-Demethylmenaquinol 8 + Fumarate => 2-Demethylmenaquinone 8 + Succinate in the cytosol. fumarate reductase (EC 1.3.99.1), encoded by ERR1203955.contigs.RAST.CDS.419 or (ERR1203955.contigs.RAST.CDS.420 and ERR1203955.contigs.RAST.CDS.419).
- Ubiquinone-8 + Succinate => Fumarate + Ubiquinol-8 in the cytosol. succinate dehydrogenase (irreversible) (EC 1.3.5.2), encoded by ERR1203955.contigs.RAST.CDS.419 or (ERR1203955.contigs.RAST.CDS.420 and ERR1203955.contigs.RAST.CDS.419).
- Fumarate + Ubiquinol-8 => Ubiquinone-8 + Succinate in the cytosol. fumarate reductase (EC 1.3.99.1), no gene assigned.
- Fumarate + H2O <=> L-malate in the cytosol. Fumarase (EC 4.2.1.2), encoded by ERR1203955.contigs.RAST.CDS.3078 or ERR1203955.contigs.RAST.CDS.3077.

Genes: ERR1203955.contigs.RAST.CDS.401, ERR1203955.contigs.RAST.CDS.419, ERR1203955.contigs.RAST.CDS.420, ERR1203955.contigs.RAST.CDS.3078, ERR1203955.contigs.RAST.CDS.3077, ERR1203955.contigs.RAST.CDS.1883, ERR1203955.contigs.RAST.CDS.2595, ERR1203955.contigs.RAST.CDS.1247